Purine catabolism in Escherichia coli P0299483 2
Subsystem of AGORA2 Escherichia coli P0299483 2, a genome-scale metabolic model of Escherichia coli P0299483 2, version 2.01. It holds 15 reactions and 17 genes.

1. 5aizc decarboxylase (5AIZCDC), EC 4.1.1.21
   5-amino-1-(5-phospho-D-ribosyl)imidazole-4-carboxylate + H+ => 5-amino-1-(5-phospho-D-ribosyl)imidazole + CO2  (cytosol)
   Genes: (ECP02994832_RS18780 and ECP02994832_RS18785) or ECP02994832_RS18785 or ECP02994832_RS18780

2. Adenosine Deaminase (ADA), EC 3.5.4.4
   Adenosine + H2O + H+ => Inosine + Ammonium  (cytosol)
   Genes: ECP02994832_RS13585

3. Purine-Nucleoside Phosphorylase (Inosine) (PUNP5), EC 2.4.2.1, 2.4.2.15
   Inosine + phosphate <=> Hypoxanthine + alpha-D-Ribose 1-phosphate  (cytosol)
   Genes: ECP02994832_RS21530 or ECP02994832_RS09045

4. Purine-Nucleoside Phosphorylase (Deoxyinosine) (PUNP6), EC 2.4.2.1, 2.4.2.4
   Deoxyinosine + phosphate <=> 2-Deoxy-D-ribose 1-phosphate + Hypoxanthine  (cytosol)
   Genes: ECP02994832_RS21530 or ECP02994832_RS09045

5. Purine-Nucleoside Phosphorylase (Deoxyadenosine) (PUNP2), EC 2.4.2.1
   2-deoxyadenosine + phosphate <=> 2-Deoxy-D-ribose 1-phosphate + Adenine  (cytosol)
   Genes: ECP02994832_RS21530 or ECP02994832_RS09045

6. Purine-Nucleoside Phosphorylase (Deoxyguanosine) (PUNP4), EC 2.4.2.1, 2.4.2.4
   Deoxyguanosine + phosphate <=> 2-Deoxy-D-ribose 1-phosphate + Guanine  (cytosol)
   Genes: ECP02994832_RS21530 or ECP02994832_RS09045

7. Guanine Deaminase (GUAD), EC 3.5.4.3
   Guanine + H2O + H+ => Ammonium + Xanthine  (cytosol)
   Genes: ECP02994832_RS06585

8. Xanthine phosphoribosyltransferase, reversible (XPPTr), EC 2.4.2.22, 2.4.2.8
   Diphosphate + Xanthosine 5-phosphate <=> 5-Phospho-alpha-D-ribose 1-diphosphate + Xanthine  (cytosol)
   Genes: ECP02994832_RS20790 or ECP02994832_RS20045

9. Xanthine:NAD+ Oxidoreductase (r0502), EC 1.17.1.4
   H2O + NAD+ + Xanthine => H+ + NADH + Urate  (cytosol)
   Genes: ECP02994832_RS19995 or (ECP02994832_RS06665 and ECP02994832_RS06660 and ECP02994832_RS06670)

10. Purine-Nucleoside Phosphorylase (Guanosine) (PUNP3), EC 2.4.2.1, 2.4.2.15
   Guanosine + phosphate <=> Guanine + alpha-D-Ribose 1-phosphate  (cytosol)
   Genes: ECP02994832_RS21530 or ECP02994832_RS09045

11. adenosine hydrolase (ADNUC), EC 3.2.2.8
   Adenosine + H2O => Adenine + D-ribose  (cytosol)
   Genes: ECP02994832_RS21315 or ECP02994832_RS10700

12. allantoinase (ALLTN), EC 3.5.2.5
   Allantoin + H2O => allantoate + H+  (cytosol)
   Genes: ECP02994832_RS18835

13. 5-Nucleotidase (IMP) (NTD11), EC 3.1.3.5, 3.1.3.99
   H2O + IMP => Inosine + phosphate  (cytosol)
   Genes: ECP02994832_RS18990

14. ureidoglycolate dehydrogenase (URDGLYCD), EC 1.1.1.154
   NAD+ + (-)-Ureidoglycolate => H+ + NADH + Oxalureate  (cytosol)
   Genes: ECP02994832_RS18810

15. (S)-urdglyc[c]:nad[c]P+ oxidoreductase (URDGLYCR), EC 1.1.1.154
   NADP+ + (-)-Ureidoglycolate <=> H+ + NADPH + Oxalureate  (cytosol)
   Genes: ECP02994832_RS18810

Genes: ECP02994832_RS18780, ECP02994832_RS18785, ECP02994832_RS13585, ECP02994832_RS21315, ECP02994832_RS10700, ECP02994832_RS18835, ECP02994832_RS06585, ECP02994832_RS18990, ECP02994832_RS21530, ECP02994832_RS09045, ECP02994832_RS18810, ECP02994832_RS20790, ECP02994832_RS20045, ECP02994832_RS19995, ECP02994832_RS06665, ECP02994832_RS06660, ECP02994832_RS06670